One subsystem of AGORA2 Escherichia coli P0299438 4, a genome-scale metabolic model of Escherichia coli P0299438 4, version 2.01: 28 reactions and 21 genes.

1. 5-dehydro-D-gluconate reductase, EC 1.1.1.69
   5-Dehydro-D-gluconate + H+ + NADPH <-> D-gluconate + NADP+  (cytosol)

2. gluconokinase, EC 2.7.1.12
   ATP + D-gluconate -> 6-Phospho-D-gluconate + ADP + H+  (cytosol)
   Genes: ECP02994384_RS19840

3. 6-phosphogluconate dehydratase, EC 4.2.1.12
   6-Phospho-D-gluconate -> 2-Dehydro-3-deoxy-D-gluconate 6-phosphate + H2O  (cytosol)
   Genes: 1116039.3.2131_2.peg

4. 2-dehydro-3-deoxy-phosphogluconate aldolase, EC 4.1.2.14
   2-Dehydro-3-deoxy-D-gluconate 6-phosphate -> Glyceraldehyde 3-phosphate + Pyruvate  (cytosol)

5. 2-Deoxy-D-ribose-5-phosphate acetaldehyde-lyase, EC 4.1.2.4
   2-deoxy-D-ribose 5-phosphate(2-) <-> Acetaldehyde + Glyceraldehyde 3-phosphate  (cytosol)
   Genes: ECP02994384_RS25320

6. Transaldolase, EC 2.2.1.2
   Glyceraldehyde 3-phosphate + Sedoheptulose 7-phosphate <-> D-Erythrose 4-phosphate + D-Fructose 6-phosphate  (cytosol)
   Genes: 1116039.3.17_41.peg or 1116039.3.2819_41.peg or 1116039.3.4509_41.peg

7. Sedoheptulose 1,7-bisphosphate D-glyceraldehyde-3-phosphate-lyase, EC 4.1.2.13
   Sedoheptulose 1,7-bisphosphate <-> Dihydroxyacetone phosphate + D-Erythrose 4-phosphate  (cytosol)
   Genes: ECP02994384_RS16795 or ECP02994384_RS12385

8. Transketolase, EC 2.2.1.1
   D-Erythrose 4-phosphate + D-xylulose 5-phosphate(2-) <-> D-Fructose 6-phosphate + Glyceraldehyde 3-phosphate  (cytosol)
   Genes: 1116039.3.2820_42.peg or 1116039.3.3340_42.peg

9. Transketolase, EC 2.2.1.1
   alpha-D-Ribose 5-phosphate + D-xylulose 5-phosphate(2-) <-> Glyceraldehyde 3-phosphate + Sedoheptulose 7-phosphate  (cytosol)
   Genes: 1116039.3.2820_42.peg or 1116039.3.3340_42.peg

10. ATPSedoheptulose 7-phosphate 1-phosphotransferase, EC 2.7.1.11
   ATP + Sedoheptulose 7-phosphate -> ADP + H+ + Sedoheptulose 1,7-bisphosphate  (cytosol)
   Genes: ECP02994384_RS22575

11. Phosphogluconate Dehydrogenase, EC 1.1.1.351, 1.1.1.44
   6-Phospho-D-gluconate + NADP+ -> CO2 + NADPH + D-ribulose 5-phosphate(2-)  (cytosol)
   Genes: 1116039.3.2387_18.peg

12. Ribulose 5-Phosphate 3-Epimerase, EC 5.1.3.1
   D-ribulose 5-phosphate(2-) <-> D-xylulose 5-phosphate(2-)  (cytosol)
   Genes: ECP02994384_RS19575

13. Ribose-5-Phosphate Isomerase, EC 5.3.1.6
   alpha-D-Ribose 5-phosphate <-> D-ribulose 5-phosphate(2-)  (cytosol)

14. Deoxyribokinase, EC 2.7.1.15
   ATP + 2-deoxy-D-ribose -> 2-deoxy-D-ribose 5-phosphate(2-) + ADP + H+  (cytosol)
   Genes: ECP02994384_RS21640

15. 2-Deoxy-D-Ribose 1-Phosphate 1, 5-Phosphomutase Ec:5.4.2.7
   2-Deoxy-D-ribose 1-phosphate <-> 2-deoxy-D-ribose 5-phosphate(2-)  (cytosol)
   Genes: ECP02994384_RS25330

16. beta-D-Glucose-6-phosphateNADP+ 1-oxoreductase, EC 1.1.1.49
   beta-D-glucose 6-phosphate + NADP+ <-> 6-phospho-D-glucono-1,5-lactone + H+ + NADPH  (cytosol)
   Genes: 1116039.3.2132_46.peg

17. 6-Phosphogluconolactonase, EC 3.1.1.31
   6-phospho-D-glucono-1,5-lactone + H2O -> 6-Phospho-D-gluconate + H+  (cytosol)
   Genes: 1116039.3.834_32.peg

18. glucose 6-phosphate dehydrogenase
   D-Glucose 6-phosphate + NADP+ -> 6-phospho-D-glucono-1,5-lactone + H+ + NADPH  (cytosol)
   Genes: 1116039.3.2132_46.peg

19. Glucose dehydrogenase (ubiquinone-8 as acceptor), periplasmatic
   D-glucose [periplasm] + H2O [periplasm] + Ubiquinone-8 [cytosol] -> D-gluconate [periplasm] + H+ [periplasm] + Ubiquinol-8 [cytosol]

20. beta-D-Glucose:quinone 1-oxoreductase (menaquinone)
   beta D-glucose + Menaquinone 8 <-> Gluconolactone + Menaquinol 8  (cytosol)
   Genes: 1116039.3.131_17.peg

21. beta-D-Glucose:quinone 1-oxoreductase (ubiquinone), irreversible
   beta D-glucose + Ubiquinone-8 -> Gluconolactone + Ubiquinol-8  (cytosol)
   Genes: 1116039.3.131_17.peg

22. L-idonate 5-dehydrogenase, EC 1.1.1.264
   5-Dehydro-D-gluconate + H+ + NADH <-> L-Idonate + NAD+  (cytosol)

23. Phosphopentomutase, EC 5.4.2.-, 5.4.2.2, 5.4.2.7
   alpha-D-Ribose 1-phosphate <-> alpha-D-Ribose 5-phosphate  (cytosol)
   Genes: ECP02994384_RS25330

24. Phosphoribosylpyrophosphate Synthetase, EC 2.7.6.1
   ATP + alpha-D-Ribose 5-phosphate <-> AMP + H+ + 5-Phospho-alpha-D-ribose 1-diphosphate  (cytosol)
   Genes: ECP02994384_RS07325

25. Ribokinase, EC 2.7.1.15
   ATP + D-ribose -> ADP + H+ + alpha-D-Ribose 5-phosphate  (cytosol)
   Genes: ECP02994384_RS21640

26. D-Ribulokinase, EC 2.7.1.47
   ATP + D-ribulose -> ADP + H+ + D-ribulose 5-phosphate(2-)  (cytosol)
   Genes: ECP02994384_RS00380

27. L-ribulokinase (L-ribulose), EC 2.7.1.16
   ATP + L-Ribulose -> ADP + H+ + L-Ribulose 5-phosphate  (cytosol)
   Genes: ECP02994384_RS00380

28. Xylulokinase, EC 2.7.1.17
   ATP + D-xylulose -> ADP + H+ + D-xylulose 5-phosphate(2-)  (cytosol)
   Genes: ECP02994384_RS20520

Genes: ECP02994384_RS21640, ECP02994384_RS25320, 1116039.3.2131_2.peg, ECP02994384_RS16795, ECP02994384_RS12385, 1116039.3.2132_46.peg, 1116039.3.2387_18.peg, ECP02994384_RS19840, 1116039.3.131_17.peg, ECP02994384_RS22575, 1116039.3.834_32.peg, ECP02994384_RS25330, ECP02994384_RS07325, ECP02994384_RS00380, ECP02994384_RS19575, 1116039.3.17_41.peg, 1116039.3.2819_41.peg, 1116039.3.4509_41.peg, 1116039.3.2820_42.peg, 1116039.3.3340_42.peg, ECP02994384_RS20520

Subsystem: Pentose phosphate pathway